BovataMiyake (maureencarey/paradigm): Fatty acid activation
Organism: an organism or community that the file does not name
8 reactions and 3 genes.
The model file names no subsystems; reactions are grouped by the subsystem or pathway that their identifiers have in BiGG, VMH, KEGG or MetaCyc, so a group may be only a fragment of its pathway.

- ATP + CoA + Octadecanoate (n-C18:0) -> AMP + Diphosphate + Stearoyl-CoA (n-C18:0CoA) in the cytosol. Fatty acid  CoA ligase  octadecanoate (EC 6.2.1.3), encoded by BOVATA_009340-t37_1-p1.
- ATP + CoA + Linoleic acid (all cis C18:2) n-6 -> AMP + Linoleic coenzyme A + Diphosphate in the cytosol. Linoleic acid:CoA ligase (AMP-forming) (EC 6.2.1.3), encoded by BOVATA_009340-t37_1-p1 or BOVATA_036180-t37_1-p1.
- ATP + CoA + Octanoate (n-C8:0) -> AMP + Octanoyl-CoA (n-C8:0CoA) + Diphosphate in the cytosol. Fatty-acid--CoA ligase (octanoate) (EC 6.2.1.3), encoded by BOVATA_024700-t37_1-p1.
- ATP + CoA + Hexadecenoate (n-C16:1) -> AMP + Hexadecenoyl-CoA (n-C16:1CoA) + Diphosphate in the cytosol. Fatty acid  CoA ligase  hexadecenoate, encoded by BOVATA_009340-t37_1-p1 or BOVATA_024700-t37_1-p1.
- ATP + CoA + Gamma-linolenic acid -> AMP + Gamma-linolenoyl-CoA + Diphosphate in the cytosol. Gamma-Linolenic acid:CoA ligase (AMP-forming), encoded by BOVATA_009340-t37_1-p1 or BOVATA_036180-t37_1-p1.
- ATP + CoA + Hexadecanoate (n-C16:0) -> AMP + Palmitoyl-CoA (n-C16:0CoA) + Diphosphate in the cytosol. Fatty acid  CoA ligase  hexadecanoate (EC 6.2.1.3), encoded by BOVATA_009340-t37_1-p1 or BOVATA_024700-t37_1-p1 or BOVATA_036180-t37_1-p1.
- ATP + CoA + Octadecenoate (n-C18:1) -> AMP + Octadecenoyl-CoA (n-C18:1CoA) + Diphosphate in the cytosol. Fatty acid  CoA ligase  octadecenoate, encoded by BOVATA_009340-t37_1-p1 or BOVATA_024700-t37_1-p1.
- ATP + CoA + Alpha-Linolenic acid, C18:3, n-3 -> AMP + Alpha-Linolenoyl-CoA + Diphosphate in the cytosol. Alpha-Linolenic acid:CoA ligase (AMP-forming) (EC 6.2.1.3), encoded by BOVATA_009340-t37_1-p1 or BOVATA_036180-t37_1-p1.

Genes: BOVATA_009340-t37_1-p1, BOVATA_036180-t37_1-p1, BOVATA_024700-t37_1-p1